One subsystem of NT5008 (franciscozorrilla/melanie_screen_GEMs), a genome-scale metabolic model of an organism or community that the file does not name: 23 reactions and 24 genes.
The model file names no subsystems; reactions are grouped by the subsystem or pathway that their identifiers have in BiGG, VMH, KEGG or MetaCyc, so a group may be only a fragment of its pathway.

reaction | equation | compartment | EC | gene rule | PMID
Adenylosuccinate synthase | L-Aspartate + GTP + IMP → N6-(1,2-Dicarboxyethyl)-AMP + GDP + 2 H+ + Phosphate | cytosol | 6.3.4.4 | NZ_AAXG02000008_1_27 | -
Adenylsuccinate lyase | N6-(1,2-Dicarboxyethyl)-AMP ⇌ AMP + Fumarate | cytosol | 4.3.2.2 | NZ_AAXG02000012_1_108 | -
Adenylosuccinate lyase | (S)-2-[5-Amino-1-(5-phospho-D-ribosyl)imidazole-4-carboxamido]succinate ⇌ 5-Amino-1-(5-Phospho-D-ribosyl)imidazole-4-carboxamide + Fumarate | cytosol | 4.3.2.2 | NZ_AAXG02000012_1_108 | -
Phosphoribosylaminoimidazolecarboxamide formyltransferase | 10-Formyltetrahydrofolate + 5-Amino-1-(5-Phospho-D-ribosyl)imidazole-4-carboxamide ⇌ 5-Formamido-1-(5-phospho-D-ribosyl)imidazole-4-carboxamide + 5,6,7,8-Tetrahydrofolate | cytosol | 2.1.2.3 | NZ_AAXG02000045_1_15 | -
IMP cyclohydrolase | H2O + IMP ⇌ 5-Formamido-1-(5-phospho-D-ribosyl)imidazole-4-carboxamide | cytosol | 3.5.4.10 | NZ_AAXG02000045_1_15 | -
Phosphoribosylglycinamide formyltransferase | 10-Formyltetrahydrofolate + N1-(5-Phospho-D-ribosyl)glycinamide ⇌ N2-Formyl-N1-(5-phospho-D-ribosyl)glycinamide + H+ + 5,6,7,8-Tetrahydrofolate | cytosol | 2.1.2.2 | NZ_AAXG02000045_1_13 | -
Phosphoribosylformylglycinamidine synthase | ATP + N2-Formyl-N1-(5-phospho-D-ribosyl)glycinamide + L-Glutamine + H2O → ADP + 2-(Formamido)-N1-(5-phospho-D-ribosyl)acetamidine + L-Glutamate + H+ + Phosphate | cytosol | 6.3.5.3 | NZ_AAXG02000005_1_180 | -
Phosphoribosylaminoimidazole synthase | ATP + 2-(Formamido)-N1-(5-phospho-D-ribosyl)acetamidine → ADP + 5-amino-1-(5-phospho-D-ribosyl)imidazole + 2 H+ + Phosphate | cytosol | 6.3.3.1 | NZ_AAXG02000045_1_12 | -
Phosphoribosylaminoimidazole carboxylase | 5-amino-1-(5-phospho-D-ribosyl)imidazole + ATP + Bicarbonate → 5-phosphoribosyl-5-carboxyaminoimidazole + ADP + H+ + Phosphate | cytosol | 6.3.4.18 | NZ_AAXG02000005_1_167 | -
Phosphoribosylaminoimidazole carboxylase (mutase rxn) | 5-amino-1-(5-phospho-D-ribosyl)imidazole-4-carboxylate ⇌ 5-phosphoribosyl-5-carboxyaminoimidazole | cytosol | 5.4.99.18 | NZ_AAXG02000005_1_167 or NZ_AAXG02000045_1_9 | -
Aspartate carbamoyltransferase | L-Aspartate + Carbamoyl phosphate → N-Carbamoyl-L-aspartate + H+ + Phosphate | cytosol | 2.1.3.2 | NZ_AAXG02000001_1_100 | -
Dihydroorotase | (S)-Dihydroorotate + H2O ⇌ N-Carbamoyl-L-aspartate + H+ | cytosol | 3.5.2.3 | NZ_AAXG02000045_1_28 | -
CTP synthase (glutamine) | ATP + L-Glutamine + H2O + UTP → ADP + CTP + L-Glutamate + 2 H+ + Phosphate | cytosol | 6.3.4.2 | NZ_AAXG02000001_1_29 | -
Dihydroorotic acid (menaquinone-8) | (S)-Dihydroorotate + Menaquinone 8 → Menaquinol 8 + Orotate | cytosol | - | NZ_AAXG02000045_1_25 or (NZ_AAXG02000045_1_25 and NZ_AAXG02000045_1_26) | -
Orotate phosphoribosyltransferase | Orotidine 5'-phosphate + Diphosphate ⇌ Orotate + 5-Phospho-alpha-D-ribose 1-diphosphate | cytosol | 2.4.2.10 | NZ_AAXG02000032_1_241 | -
Glutamine phosphoribosyldiphosphate amidotransferase | L-Glutamine + H2O + 5-Phospho-alpha-D-ribose 1-diphosphate → L-Glutamate + Diphosphate + 5-Phospho-beta-D-ribosylamine | cytosol | 2.4.2.14 | NZ_AAXG02000006_1_98 | -
Phosphoribosylglycinamide synthase | ATP + Glycine + 5-Phospho-beta-D-ribosylamine ⇌ ADP + N1-(5-Phospho-D-ribosyl)glycinamide + H+ + Phosphate | cytosol | 6.3.4.13 | NZ_AAXG02000045_1_16 | -
Dihydoorotic acid dehydrogenase  irreversible | (S)-Dihydroorotate + O2 → Hydrogen peroxide + Orotate | cytosol | 1.3.99.11 | NZ_AAXG02000045_1_25 and NZ_AAXG02000045_1_26 | -
IMP dehydrogenase | H2O + IMP + NAD+ → H+ + NADH + Xanthosine 5'-phosphate | cytosol | 1.1.1.205 | NZ_AAXG02000005_1_131 or NZ_AAXG02000059_1_9 | -
GMP synthase | ATP + L-Glutamine + H2O + Xanthosine 5'-phosphate → AMP + L-Glutamate + GMP + 2 H+ + Diphosphate | cytosol | 6.3.5.2 | NZ_AAXG02000007_1_10 or NZ_AAXG02000007_1_4 or NZ_AAXG02000007_1_9 | -
Guanylate kinase  GMPdATP | DATP + GMP ⇌ DADP + GDP | cytosol | 2.7.4.8 | NZ_AAXG02000012_1_76 | -
Orotidine-5'-phosphate decarboxylase | H+ + Orotidine 5'-phosphate → CO2 + UMP | cytosol | 4.1.1.23 | NZ_AAXG02000045_1_27 | -
Phosphoribosylaminoimidazolesuccinocarboxamide synthase | 5-amino-1-(5-phospho-D-ribosyl)imidazole-4-carboxylate + L-Aspartate + ATP → (S)-2-[5-Amino-1-(5-phospho-D-ribosyl)imidazole-4-carboxamido]succinate + ADP + H+ + Phosphate | cytosol | 6.3.2.6 | NZ_AAXG02000045_1_10 | -

Genes: NZ_AAXG02000012_1_108, NZ_AAXG02000008_1_27, NZ_AAXG02000045_1_15, NZ_AAXG02000005_1_167, NZ_AAXG02000045_1_9, NZ_AAXG02000001_1_100, NZ_AAXG02000001_1_29, NZ_AAXG02000045_1_25, NZ_AAXG02000045_1_26, NZ_AAXG02000045_1_28, NZ_AAXG02000045_1_13, NZ_AAXG02000012_1_76, NZ_AAXG02000006_1_98, NZ_AAXG02000007_1_10, NZ_AAXG02000007_1_4, NZ_AAXG02000007_1_9, NZ_AAXG02000005_1_131, NZ_AAXG02000059_1_9, NZ_AAXG02000045_1_27, NZ_AAXG02000032_1_241, NZ_AAXG02000045_1_16, NZ_AAXG02000045_1_12, NZ_AAXG02000045_1_10, NZ_AAXG02000005_1_180

Subsystem: Purine and Pyrimidine Biosynthesis